One subsystem of PlantCoreMetabolism v2.0.0 (cropsinsilico/tissue-specific-FBA-models), a genome-scale metabolic model of an organism or community that the file does not name: 4 reactions.

reaction | equation | compartment | EC | gene rule | PMID
RXN-7978:NIL | CPD1F-130 + 2 Reduced_ferredoxins + OXYGEN-MOLECULE + 2 H+ => H2O + 2 Oxidized_ferredoxins + CPD1F-131 | plastid | 1.14.13.90 | - | -
RXN-7979:NIL | CPD1F-131 + 2 Reduced_ferredoxins + OXYGEN-MOLECULE + 2 H+ => CPD1F-133 + H2O + 2 Oxidized_ferredoxins | plastid | 1.14.13.90 | - | -
RXN-7984:NIL | CPD1F-133 + L-Ascorbate => CPD1F-131 + H2O + L-DEHYDRO-ASCORBATE | plastid | 1.10.99.3 | - | -
RXN-7985:NIL | CPD1F-131 + L-Ascorbate => CPD1F-130 + H2O + L-DEHYDRO-ASCORBATE | plastid | 1.10.99.3 | - | -

Subsystem: antheraxanthinandviolaxanthinbiosynthesis